One subsystem of AGORA2 Helicobacter pylori Sat464, a genome-scale metabolic model of Helicobacter pylori Sat464, version 2.01: 18 reactions and 9 genes.
Reactions are grouped by the subsystem they have in other AGORA2 strains.

1. alcophosphamide:NAD+ oxidoreductase
   Aldophosphamide + proton + Nicotinamide adenine dinucleotide - reduced <-> Alcophosphamide + Nicotinamide adenine dinucleotide  (cytoplasm)
   Genes: HPSAT_RS05145

2. 2-carboxybenzaldehyde dehydrogenase
   Water + Nicotinamide adenine dinucleotide + o-Formylbenzoic acid <-> 2 proton + Nicotinamide adenine dinucleotide - reduced + Phthalate  (cytoplasm)
   Genes: HPSAT_RS05570 or WP_000860920.1

3. cis-3-Chloro-2-propene-1-ol:NAD+ oxidoreductase
   cis-3-Chloro-2-propene-1-ol + Nicotinamide adenine dinucleotide <-> cis-3-Chloroallyl aldehyde + proton + Nicotinamide adenine dinucleotide - reduced  (cytoplasm)
   Genes: HPSAT_RS05145

4. 5-deoxy-5-fluorocytidine aminohydrolase
   5-Deoxy-5-fluorocytidine + Water + proton <-> 5-Deoxy-5-fluorouridine + Ammonium  (cytoplasm)
   Genes: HPSAT_RS03810

5. formaldehyde:NAD+ oxidoreductase (mycothiol-formylating)
   formaldehyde + Mycothiol + Nicotinamide adenine dinucleotide <-> proton + Nicotinamide adenine dinucleotide - reduced + S-Formylmycothiol  (cytoplasm)
   Genes: WP_000860920.1 or HPSAT_RS05570

6. ATP:guanidinoethyyl-methyl-phosphate phosphotransferase
   ATP + Guanidinoethyl methyl phosphate <-> ADP + proton + N-Phosphoguanidinoethyl methyl phosphate  (cytoplasm)
   Genes: HPSAT_RS02150

7. Trichloroethanol:NAD+ Oxidoreductase, EC 1.1.1.1
   Chloral Hydrate + proton + Nicotinamide adenine dinucleotide - reduced -> Trichloroethanol + Water + Nicotinamide adenine dinucleotide  (cytoplasm)
   Genes: HPSAT_RS05145

8. 4-Hydroxymethylsalicylaldehyde: NAD+ Oxidoreductase
   2-Hydroxy-4-hydroxymethyl-benzaldehyde + Water + Nicotinamide adenine dinucleotide <-> 4-Hydroxymethylsalicylate + 2 proton + Nicotinamide adenine dinucleotide - reduced  (cytoplasm)
   Genes: WP_000860920.1 or HPSAT_RS05570

9. 1-Hydroxy-2-naphthaldehyde: NAD+ Oxidoreductase
   1-Hydroxy-2-naphthaldehyde + Water + Nicotinamide adenine dinucleotide <-> 1-Hydroxy-2-naphthoate + 2 proton + Nicotinamide adenine dinucleotide - reduced  (cytoplasm)
   Genes: WP_000860920.1 or HPSAT_RS05570

10. 4-hydroxy-5-phenyltetrahydro-1,3-oxazin-2-one:NAD+ oxidoreductase
   4-Hydroxy-5-phenyltetrahydro-1,3-oxazin-2-one + Nicotinamide adenine dinucleotide <-> 5-Phenyl-1,3-oxazinane-2,4-dione + proton + Nicotinamide adenine dinucleotide - reduced  (cytoplasm)
   Genes: HPSAT_RS05145

11. ATP:5-methyldeoxycytidine-5-phosphate phosphotransferase
   ATP + Deoxy-5-methylcytidylate <-> 5-Methyldeoxycytidine diphosphate + ADP  (cytoplasm)
   Genes: WP_001148051.1

12. 3-Methylsalicylaldehyde: NAD+ Oxidoreductase
   Water + 2-Hydroxy-3-methylbenzaldehyde + Nicotinamide adenine dinucleotide <-> 3-Methylsalicylate + 2 proton + Nicotinamide adenine dinucleotide - reduced  (cytoplasm)
   Genes: WP_000860920.1 or HPSAT_RS05570

13. 1-Naphthaldehyde: NAD+ Oxidoreductase
   1-Naphthaldehyde + Water + Nicotinamide adenine dinucleotide <-> alpha-Naphthoic acid + 2 proton + Nicotinamide adenine dinucleotide - reduced  (cytoplasm)
   Genes: HPSAT_RS05570 or WP_000860920.1

14. 2-Naphthaldehyde: NAD+ Oxidoreductase
   2-Naphthaldehyde + Water + Nicotinamide adenine dinucleotide <-> beta-Naphthoic acid + 2 proton + Nicotinamide adenine dinucleotide - reduced  (cytoplasm)
   Genes: WP_000860920.1 or HPSAT_RS05570

15. 2-phenyl-1,3-propanediol monocarbamate:NAD+ oxidoreductase
   2-Phenyl-1,3-propanediol monocarbamate + Nicotinamide adenine dinucleotide <-> 3-Carbamoyl-2-phenylpropionaldehyde + proton + Nicotinamide adenine dinucleotide - reduced  (cytoplasm)
   Genes: HPSAT_RS05145

16. trans-3-Chloro-2-propene-1-ol:NAD+ oxidoreductase
   Nicotinamide adenine dinucleotide + trans-3-Chloro-2-propene-1-ol <-> proton + Nicotinamide adenine dinucleotide - reduced + trans-3-Chloroallyl aldehyde  (cytoplasm)
   Genes: HPSAT_RS05145

17. 6-thioinosine 5-monophosphate:NAD+ oxidoreductase
   6-Thioinosine 5-monophosphate + Water + Nicotinamide adenine dinucleotide <-> 6-Thioxanthine 5-monophosphate + proton + Nicotinamide adenine dinucleotide - reduced  (cytoplasm)
   Genes: WP_001221745.1

18. ATP:viomycin O-phosphotransferase
   ATP + Viomycin <-> ADP + proton + O-Phosphoviomycin  (cytoplasm)
   Genes: HPSAT_RS03230 or WP_001279183.1

Subsystem: Xenobiotics metabolism